One subsystem of KBase model GCF_000517565.1, a genome-scale metabolic model of Desulfurella acetivorans A63: 17 reactions and 11 genes.
The model file names no subsystems; reactions are grouped by the subsystem or pathway that their identifiers have in BiGG, VMH, KEGG or MetaCyc, so a group may be only a fragment of its pathway.

- NAD + (S)-3-Hydroxyhexadecanoyl-CoA <-> NADH + H+ + 3-Oxopalmitoyl-CoA in the cytosol. (S)-3-Hydroxyhexadecanoyl-CoA:NAD+ oxidoreductase (EC 1.1.1.211, 1.1.1.35), encoded by DESACE_RS04205.
- Acetyl-CoA + Myristoyl-CoA <-> CoA + 3-Oxopalmitoyl-CoA in the cytosol. myristoyl-CoA:acetylCoA C-myristoyltransferase (EC 2.3.1.155, 2.3.1.16), encoded by DESACE_RS06630 and DESACE_RS04200 and DESACE_RS02680 and DESACE_RS06525.
- Acetyl-CoA + Hexanoyl-CoA <-> CoA + 3-Oxooctanoyl-CoA in the cytosol. Hexanoyl-CoA:acetyl-CoA C-acyltransferase (EC 2.3.1.16), encoded by DESACE_RS06525 and DESACE_RS04200 and DESACE_RS02680 and DESACE_RS06630.
- NAD + (S)-Hydroxyoctanoyl-CoA <-> NADH + H+ + 3-Oxooctanoyl-CoA in the cytosol. (S)-Hydroxyoctanoyl-CoA:NAD+ oxidoreductase (EC 1.1.1.211, 1.1.1.35), encoded by DESACE_RS04205.
- (S)-Hydroxydecanoyl-CoA <-> H2O + (2E)-Decenoyl-CoA in the cytosol. (S)-Hydroxydecanoyl-CoA hydro-lyase (EC 4.2.1.17, 4.2.1.74), encoded by DESACE_RS05055 and DESACE_RS07280 and DESACE_RS06620 and DESACE_RS02520 and DESACE_RS05060 and DESACE_RS06575.
- (S)-3-Hydroxydodecanoyl-CoA <-> H2O + (2E)-Dodecenoyl-CoA in the cytosol. (S)-3-Hydroxydodecanoyl-CoA hydro-lyase (EC 4.2.1.17, 4.2.1.74), encoded by DESACE_RS05055 and DESACE_RS07280 and DESACE_RS06620 and DESACE_RS02520 and DESACE_RS05060 and DESACE_RS06575.
- NAD + (S)-3-Hydroxytetradecanoyl-CoA <-> NADH + H+ + 3-Oxotetradecanoyl-CoA in the cytosol. (S)-3-Hydroxytetradecanoyl-CoA:NAD+ oxidoreductase (EC 1.1.1.211, 1.1.1.35), encoded by DESACE_RS04205.
- Acetyl-CoA + Lauroyl-CoA <-> CoA + 3-Oxotetradecanoyl-CoA in the cytosol. Lauroyl-CoA:acetyl-CoA C-acyltransferase (EC 2.3.1.16), encoded by DESACE_RS06630 and DESACE_RS04200 and DESACE_RS02680 and DESACE_RS06525.
- (S)-3-Hydroxyhexadecanoyl-CoA <-> H2O + (2E)-Hexadecenoyl-CoA in the cytosol. (S)-3-Hydroxyhexadecanoyl-CoA hydro-lyase (EC 4.2.1.17, 4.2.1.74), encoded by DESACE_RS05055 and DESACE_RS07280 and DESACE_RS06620 and DESACE_RS02520 and DESACE_RS05060 and DESACE_RS06575.
- NAD + (S)-Hydroxydecanoyl-CoA <-> NADH + H+ + 3-Oxodecanoyl-CoA in the cytosol. (S)-Hydroxydecanoyl-CoA:NAD+ oxidoreductase (EC 1.1.1.211, 1.1.1.35), encoded by DESACE_RS04205.
- Acetyl-CoA + Octanoyl-CoA <-> CoA + 3-Oxodecanoyl-CoA in the cytosol. Octanoyl-CoA:acetyl-CoA C-acyltransferase (EC 2.3.1.16), encoded by DESACE_RS06525 and DESACE_RS04200 and DESACE_RS02680 and DESACE_RS06630.
- (S)-Hydroxyoctanoyl-CoA <-> H2O + (2E)-Octenoyl-CoA in the cytosol. (S)-Hydroxyoctanoyl-CoA hydro-lyase (EC 4.2.1.17, 4.2.1.74), encoded by DESACE_RS05055 and DESACE_RS07280 and DESACE_RS06620 and DESACE_RS02520 and DESACE_RS05060 and DESACE_RS06575.
- Acetyl-CoA + Decanoyl-CoA <-> CoA + 3-Oxododecanoyl-CoA in the cytosol. Decanoyl-CoA:acetyl-CoA C-acyltransferase (EC 2.3.1.16), encoded by DESACE_RS06630 and DESACE_RS04200 and DESACE_RS02680 and DESACE_RS06525.
- NAD + (S)-3-Hydroxydodecanoyl-CoA <-> NADH + H+ + 3-Oxododecanoyl-CoA in the cytosol. (S)-3-Hydroxydodecanoyl-CoA:NAD+ oxidoreductase (EC 1.1.1.211, 1.1.1.35), encoded by DESACE_RS04205.
- NAD + (S)-Hydroxyhexanoyl-CoA <-> NADH + H+ + 3-Oxohexanoyl-CoA in the cytosol. (S)-Hydroxyhexanoyl-CoA:NAD+ oxidoreductase (EC 1.1.1.211, 1.1.1.35), encoded by DESACE_RS04205.
- Acetyl-CoA + Butyryl-CoA <-> CoA + 3-Oxohexanoyl-CoA in the cytosol. butanoyl-CoA:acetyl-CoA C-butanoyltransferase (EC 2.3.1.16, 2.3.1.9), encoded by (DESACE_RS06630 and DESACE_RS04200 and DESACE_RS02680 and DESACE_RS06525) or (DESACE_RS04200 and DESACE_RS02680).
- (S)-3-Hydroxytetradecanoyl-CoA <-> H2O + (2E)-Tetradecenoyl-CoA in the cytosol. (S)-3-Hydroxytetradecanoyl-CoA hydro-lyase (EC 4.2.1.17, 4.2.1.74), encoded by DESACE_RS05055 and DESACE_RS07280 and DESACE_RS06620 and DESACE_RS02520 and DESACE_RS05060 and DESACE_RS06575.

Subsystem: Fatty acid elongation